# Metabolic pathways - Streptomyces coralus (part 4 of 9)
KEGG pathway scoa01100
Organism: Streptomyces coralus (Prokaryotes > Bacteria > Actinomycetota > Streptomyces)
Genes are placed on KEGG's reference pathway by orthology. The organism may not use every step.

[Riboflavin biosynthesis, plants and bacteria, GTP => riboflavin/FMN/FAD (module M00125, partly present)]
1. GTP <=> 2,5-Diamino-6-(5-phospho-D-ribosylamino)pyrimidin-4(3H)-one. GTP + 4 H2O <=> Formate + 2,5-Diamino-6-(5-phospho-D-ribosylamino)pyrimidin-4(3H)-one + 2 Orthophosphate (R00425, EC 3.5.4.25). Catalysed by GTP cyclohydrolase II: ribA (QU709_05985), ribA (QU709_22295); 3,4-dihydroxy 2-butanone 4-phosphate synthase / GTP cyclohydrolase II: QU709_36510.
2. 2,5-Diamino-6-(5-phospho-D-ribosylamino)pyrimidin-4(3H)-one <=> 5-Amino-6-(5'-phosphoribosylamino)uracil. Reaction R03459. No gene is listed for this step.
3. 5-Amino-6-(5'-phosphoribosylamino)uracil <=> 5-Amino-6-(5'-phospho-D-ribitylamino)uracil. Reaction R03458. No gene is listed for this step.
4. 5-Amino-6-(5'-phospho-D-ribitylamino)uracil <=> 5-Amino-6-(1-D-ribitylamino)uracil. 5-Amino-6-(5'-phospho-D-ribitylamino)uracil + H2O <=> 5-Amino-6-(1-D-ribitylamino)uracil + Orthophosphate (R07280, EC 3.1.3.104). Catalysed by FMN hydrolase / 5-amino-6-(5-phospho-D-ribitylamino)uracil phosphatase: QU709_20045.
5. New starting compound: D-Ribulose 5-phosphate <=> L-3,4-Dihydroxybutan-2-one 4-phosphate. D-Ribulose 5-phosphate <=> L-3,4-Dihydroxybutan-2-one 4-phosphate + Formate (R07281, EC 4.1.99.12). Catalysed by 3,4-dihydroxy 2-butanone 4-phosphate synthase / GTP cyclohydrolase II: QU709_36510.
6. 5-Amino-6-(1-D-ribitylamino)uracil + L-3,4-Dihydroxybutan-2-one 4-phosphate <=> 6,7-Dimethyl-8-(D-ribityl)lumazine. 5-Amino-6-(1-D-ribitylamino)uracil + L-3,4-Dihydroxybutan-2-one 4-phosphate <=> 6,7-Dimethyl-8-(D-ribityl)lumazine + 2 H2O + Orthophosphate (R04457, EC 2.5.1.78). Catalysed by 6,7-dimethyl-8-ribityllumazine synthase: ribH (QU709_36515).
7. 6,7-Dimethyl-8-(D-ribityl)lumazine <=> Riboflavin. 2 6,7-Dimethyl-8-(D-ribityl)lumazine <=> Riboflavin + 5-Amino-6-(1-D-ribitylamino)uracil (R00066, EC 2.5.1.9). Catalysed by riboflavin synthase: QU709_36500.
8. Riboflavin <=> FMN. ATP + Riboflavin <=> ADP + FMN (R00549, EC 2.7.1.26). Catalysed by riboflavin kinase / FMN adenylyltransferase: QU709_10825.
9. FMN <=> FAD. ATP + FMN <=> Diphosphate + FAD (R00161, EC 2.7.7.2). Catalysed by riboflavin kinase / FMN adenylyltransferase: QU709_10825.

[Phenylacetate degradation, phenylaxetate => acetyl-CoA/succinyl-CoA (module M00878, partly present)]
1. Phenylacetic acid <=> Phenylacetyl-CoA. ATP + Phenylacetic acid + CoA <=> AMP + Diphosphate + Phenylacetyl-CoA (R02539, EC 6.2.1.30). Catalysed by phenylacetate-CoA ligase: paaK (QU709_42770).
2. Phenylacetyl-CoA <=> 2-(1,2-Epoxy-1,2-dihydrophenyl)acetyl-CoA. Phenylacetyl-CoA + Oxygen + NADPH + H+ <=> 2-(1,2-Epoxy-1,2-dihydrophenyl)acetyl-CoA + H2O + NADP+ (R09838, EC 1.14.13.149). Catalysed by ring-1,2-phenylacetyl-CoA epoxidase subunit PaaA: paaA (QU709_01420); ring-1,2-phenylacetyl-CoA epoxidase subunit PaaB: paaB (QU709_01415); ring-1,2-phenylacetyl-CoA epoxidase subunit PaaC: paaC (QU709_01410); ring-1,2-phenylacetyl-CoA epoxidase subunit PaaD: paaD (QU709_01405); ring-1,2-phenylacetyl-CoA epoxidase subunit PaaE: paaE (QU709_01400).
3. 2-(1,2-Epoxy-1,2-dihydrophenyl)acetyl-CoA <=> 2-Oxepin-2(3H)-ylideneacetyl-CoA (R09837, EC 5.3.3.18). Catalysed by 2-(1,2-epoxy-1,2-dihydrophenyl)acetyl-CoA isomerase: QU709_13860, QU709_23985.
4. 2-Oxepin-2(3H)-ylideneacetyl-CoA <=> 3-Oxo-5,6-dehydrosuberyl-CoA semialdehyde. Reaction R09836. No gene is listed for this step.
5. 3-Oxo-5,6-dehydrosuberyl-CoA semialdehyde <=> 3-Oxo-5,6-dehydrosuberyl-CoA. Reaction R09820. No gene is listed for this step.
6. 3-Oxo-5,6-dehydrosuberyl-CoA <=> 5-Carboxy-2-pentenoyl-CoA. 3-Oxo-5,6-dehydrosuberyl-CoA + CoA <=> 5-Carboxy-2-pentenoyl-CoA + Acetyl-CoA (R09839, EC 2.3.1.223). Catalysed by 2-(1,2-epoxy-1,2-dihydrophenyl)acetyl-CoA isomerase: QU709_13860, QU709_23985.
7. 5-Carboxy-2-pentenoyl-CoA <=> (3S)-3-Hydroxyadipyl-CoA. 5-Carboxy-2-pentenoyl-CoA + H2O <=> (3S)-3-Hydroxyadipyl-CoA (R06942, EC 4.2.1.17). Catalysed by enoyl-CoA hydratase: QU709_12165; 3-hydroxyacyl-CoA dehydrogenase / enoyl-CoA hydratase / 3-hydroxybutyryl-CoA epimerase: QU709_04850.
8. (3S)-3-Hydroxyadipyl-CoA <=> 3-Oxoadipyl-CoA. (3S)-3-Hydroxyadipyl-CoA + NAD+ <=> 3-Oxoadipyl-CoA + NADH + H+ (R06941, EC 1.1.1.157, 1.1.1.35). Catalysed by 3-hydroxybutyryl-CoA dehydrogenase: QU709_01625, QU709_07130, QU709_12680, QU709_20800, QU709_35665, QU709_39005; 3-hydroxyacyl-CoA dehydrogenase / enoyl-CoA hydratase / 3-hydroxybutyryl-CoA epimerase: QU709_04850.
9. 3-Oxoadipyl-CoA <=> Succinyl-CoA. Succinyl-CoA + Acetyl-CoA <=> CoA + 3-Oxoadipyl-CoA (R00829, EC 2.3.1.16). Catalysed by acetyl-CoA acyltransferase: QU709_30825, QU709_32720, QU709_09355, QU709_37140, QU709_44395.

[PreQ1 biosynthesis, GTP => 7-Aminomethyl-7-deazaguanine (module M00988, partly present)]
1. GTP <=> Formamidopyrimidine nucleoside triphosphate. Reaction R00428 (folE, QU709_29430), as in step 1 of module M00126.
2. Formamidopyrimidine nucleoside triphosphate <=> 2,5-Diaminopyrimidine nucleoside triphosphate. Reaction R05046 (folE, QU709_29430), as in step 2 of module M00126.
3. 2,5-Diaminopyrimidine nucleoside triphosphate <=> 2,5-Diamino-6-(5'-triphosphoryl-3',4'-trihydroxy-2'-oxopentyl)-amino-4-oxopyrimidine. Reaction R05048 (folE, QU709_29430), as in step 3 of module M00126.
4. 2,5-Diamino-6-(5'-triphosphoryl-3',4'-trihydroxy-2'-oxopentyl)-amino-4-oxopyrimidine <=> 7,8-Dihydroneopterin 3'-triphosphate. Reaction R04639 (folE, QU709_29430), as in step 4 of module M00126.
5. 7,8-Dihydroneopterin 3'-triphosphate <=> 6-Carboxy-5,6,7,8-tetrahydropterin. 7,8-Dihydroneopterin 3'-triphosphate + H2O <=> 6-Carboxy-5,6,7,8-tetrahydropterin + Acetaldehyde + Triphosphate (R09959, EC 4.1.2.50). Catalysed by 6-pyruvoyltetrahydropterin/6-carboxytetrahydropterin synthase: queD (QU709_29425).
6. 6-Carboxy-5,6,7,8-tetrahydropterin <=> 7-Carboxy-7-carbaguanine. 6-Carboxy-5,6,7,8-tetrahydropterin <=> 7-Carboxy-7-carbaguanine + Ammonia (R10002, EC 4.3.99.3). Catalysed by 7-carboxy-7-deazaguanine synthase: queE (QU709_29420).
7. 7-Carboxy-7-carbaguanine <=> 7-Cyano-7-carbaguanine. 2 ATP + Ammonia + 7-Carboxy-7-carbaguanine <=> 2 AMP + 2 Diphosphate + 7-Cyano-7-carbaguanine (R09978, EC 6.3.4.20). Catalysed by 7-cyano-7-deazaguanine synthase: queC (QU709_29415).
8. 7-Cyano-7-carbaguanine <=> 7-Aminomethyl-7-carbaguanine. Reaction R07605. No gene is listed for this step.

[Shikimate pathway, phosphoenolpyruvate + erythrose-4P => chorismate (module M00022, partly present)]
1. Phosphoenolpyruvate + D-Erythrose 4-phosphate <=> 2-Dehydro-3-deoxy-D-arabino-heptonate 7-phosphate. Phosphoenolpyruvate + D-Erythrose 4-phosphate + H2O <=> 2-Dehydro-3-deoxy-D-arabino-heptonate 7-phosphate + Orthophosphate (R01826, EC 2.5.1.54). Catalysed by 3-deoxy-7-phosphoheptulonate synthase: QU709_14225, QU709_32195, QU709_42090.
2. 2-Dehydro-3-deoxy-D-arabino-heptonate 7-phosphate <=> 3-Dehydroquinate. 2-Dehydro-3-deoxy-D-arabino-heptonate 7-phosphate <=> 3-Dehydroquinate + Orthophosphate (R03083, EC 4.2.3.4). Catalysed by 3-dehydroquinate synthase: aroB (QU709_36260).
3. 3-Dehydroquinate <=> 3-Dehydroshikimate. 3-Dehydroquinate <=> 3-Dehydroshikimate + H2O (R03084, EC 4.2.1.10). Catalysed by 3-dehydroquinate dehydratase II: aroQ (QU709_33200).
4. 3-Dehydroshikimate <=> Shikimate. Reaction R02413. No gene is listed for this step.
5. Shikimate <=> Shikimate 3-phosphate. ATP + Shikimate <=> ADP + Shikimate 3-phosphate (R02412, EC 2.7.1.71). Catalysed by shikimate kinase: QU709_36255.
6. Shikimate 3-phosphate <=> 5-O-(1-Carboxyvinyl)-3-phosphoshikimate. Phosphoenolpyruvate + Shikimate 3-phosphate <=> Orthophosphate + 5-O-(1-Carboxyvinyl)-3-phosphoshikimate (R03460, EC 2.5.1.19). Catalysed by 3-phosphoshikimate 1-carboxyvinyltransferase: aroA (QU709_13460), aroA (QU709_26895), QU709_26900, aroA (QU709_27330).
7. 5-O-(1-Carboxyvinyl)-3-phosphoshikimate <=> Chorismate. 5-O-(1-Carboxyvinyl)-3-phosphoshikimate <=> Chorismate + Orthophosphate (R01714, EC 4.2.3.5). Catalysed by chorismate synthase: aroC (QU709_36250).

[Tryptophan biosynthesis, chorismate => tryptophan (module M00023, partly present)]
1. Chorismate <=> Anthranilate. Chorismate + Ammonia <=> Anthranilate + Pyruvate + H2O (R00985, EC 4.1.3.27). Catalysed by anthranilate synthase component I: QU709_32595. Alternatively: Chorismate + L-Glutamine <=> Anthranilate + Pyruvate + L-Glutamate (R00986, EC 4.1.3.27). Catalysed by anthranilate synthase component I: QU709_32595.
2. Anthranilate <=> N-(5-Phospho-D-ribosyl)anthranilate. N-(5-Phospho-D-ribosyl)anthranilate + Diphosphate <=> Anthranilate + 5-Phospho-alpha-D-ribose 1-diphosphate (R01073, EC 2.4.2.18). Catalysed by anthranilate phosphoribosyltransferase: trpD (QU709_32040).
3. N-(5-Phospho-D-ribosyl)anthranilate <=> 1-(2-Carboxyphenylamino)-1-deoxy-D-ribulose 5-phosphate (R03509, EC 5.3.1.24). Catalysed by phosphoribosylanthranilate isomerase: QU709_20130; phosphoribosyl isomerase A: priA.
4. 1-(2-Carboxyphenylamino)-1-deoxy-D-ribulose 5-phosphate <=> Indoleglycerol phosphate. 1-(2-Carboxyphenylamino)-1-deoxy-D-ribulose 5-phosphate <=> Indoleglycerol phosphate + CO2 + H2O (R03508, EC 4.1.1.48). Catalysed by indole-3-glycerol phosphate synthase: trpC (QU709_32615), trpC (QU709_41385).
5. Indoleglycerol phosphate <=> L-Tryptophan. L-Serine + Indoleglycerol phosphate <=> L-Tryptophan + D-Glyceraldehyde 3-phosphate + H2O (R02722, EC 4.2.1.20). Catalysed by tryptophan synthase alpha chain: trpA (QU709_32625); tryptophan synthase beta chain: trpB (QU709_32620).

[De novo pyrimidine biosynthesis, glutamine (+ PRPP) => UMP (module M00051, partly present)]
1. L-Glutamine <=> Carbamoyl phosphate. Reaction R00575 (carB, carA), as in step 2 of module M00978.
2. Carbamoyl phosphate <=> N-Carbamoyl-L-aspartate. Carbamoyl phosphate + L-Aspartate <=> Orthophosphate + N-Carbamoyl-L-aspartate (R01397, EC 2.1.3.2). Catalysed by aspartate carbamoyltransferase catalytic subunit: QU709_36295.
3. N-Carbamoyl-L-aspartate <=> (S)-Dihydroorotate. (S)-Dihydroorotate + H2O <=> N-Carbamoyl-L-aspartate (R01993, EC 3.5.2.3). Catalysed by dihydroorotase: QU709_36300.
4. (S)-Dihydroorotate <=> Orotate. (S)-Dihydroorotate + Quinone <=> Orotate + Hydroquinone (R01868, EC 1.3.5.2). Catalysed by dihydroorotate dehydrogenase: QU709_36320.
5. Orotate + 5-Phospho-alpha-D-ribose 1-diphosphate <=> Orotidine 5'-phosphate. Orotidine 5'-phosphate + Diphosphate <=> Orotate + 5-Phospho-alpha-D-ribose 1-diphosphate (R01870, EC 2.4.2.10). Catalysed by orotate phosphoribosyltransferase: pyrE (QU709_19135).
6. Orotidine 5'-phosphate <=> UMP. Orotidine 5'-phosphate <=> UMP + CO2 (R00965, EC 4.1.1.23). Catalysed by orotidine-5'-phosphate decarboxylase: pyrF (QU709_36325).

[F420 biosynthesis, archaea (module M00378, partly present)]
1. 5-Amino-6-(1-D-ribitylamino)uracil <=> 5-Amino-5-(4-hydroxybenzyl)-6-(D-ribitylimino)-5,6-dihydrouracil. 5-Amino-6-(1-D-ribitylamino)uracil + L-Tyrosine + S-Adenosyl-L-methionine <=> 5-Amino-5-(4-hydroxybenzyl)-6-(D-ribitylimino)-5,6-dihydrouracil + Iminoglycine + L-Methionine + 5'-Deoxyadenosine (R12161, EC 2.5.1.147). Catalysed by FO synthase: QU709_24225.
2. 5-Amino-5-(4-hydroxybenzyl)-6-(D-ribitylimino)-5,6-dihydrouracil <=> 7,8-Didemethyl-8-hydroxy-5-deazariboflavin. 5-Amino-5-(4-hydroxybenzyl)-6-(D-ribitylimino)-5,6-dihydrouracil + S-Adenosyl-L-methionine <=> 7,8-Didemethyl-8-hydroxy-5-deazariboflavin + Ammonia + L-Methionine + 5'-Deoxyadenosine (R12162, EC 4.3.1.32). Catalysed by FO synthase: QU709_24225.
3. New starting compound: (2S)-2-Phospholactate <=> (2S)-Lactyl-2-diphospho-5'-guanosine. (2S)-2-Phospholactate + GTP <=> (2S)-Lactyl-2-diphospho-5'-guanosine + Diphosphate (R09397, EC 2.7.7.68). Catalysed by 2-phospho-L-lactate/phosphoenolpyruvate guanylyltransferase: cofC (QU709_11485).
4. (2S)-Lactyl-2-diphospho-5'-guanosine + 7,8-Didemethyl-8-hydroxy-5-deazariboflavin <=> Coenzyme F420-0. 7,8-Didemethyl-8-hydroxy-5-deazariboflavin + (2S)-Lactyl-2-diphospho-5'-guanosine <=> Coenzyme F420-0 + GMP (R09398, EC 2.7.8.28). Catalysed by LPPG:FO 2-phospho-L-lactate transferase: cofD (QU709_25815).
5. Coenzyme F420-0 <=> Coenzyme F420-1. Coenzyme F420-0 + GTP + L-Glutamate <=> Coenzyme F420-1 + GDP + Orthophosphate (R09399, EC 6.3.2.31). Catalysed by dehydro coenzyme F420 reductase / coenzyme F420-0:L-glutamate ligase / coenzyme F420-1:gamma-L-glutamate ligase: QU709_25810.
6. Coenzyme F420-1 <=> Coenzyme F420. Coenzyme F420-1 + GTP + L-Glutamate <=> Coenzyme F420 + GDP + Orthophosphate (R09400, EC 6.3.2.34). Catalysed by dehydro coenzyme F420 reductase / coenzyme F420-0:L-glutamate ligase / coenzyme F420-1:gamma-L-glutamate ligase: QU709_25810.

[Xylene degradation, xylene => methylbenzoate (module M00537, partly present)]
1. p-Xylene <=> 4-Methylbenzyl alcohol. Reaction R05288. No gene is listed for this step.
2. 4-Methylbenzyl alcohol <=> p-Tolualdehyde. 4-Methylbenzyl alcohol + NAD+ <=> p-Tolualdehyde + NADH + H+ (R05282, EC 1.1.1.90). Catalysed by aryl-alcohol dehydrogenase: QU709_00950.
3. p-Tolualdehyde <=> Toluate. p-Tolualdehyde + NADP+ + H2O <=> Toluate + NADPH + H+ (R05289, EC 1.2.1.28). Catalysed by benzaldehyde dehydrogenase (NAD): QU709_01835.
4. New starting compound: o-Xylene <=> 2-Methylbenzyl alcohol. Reaction R05442. No gene is listed for this step.
5. 2-Methylbenzyl alcohol <=> 2-Methylbenzaldehyde. 2-Methylbenzyl alcohol + NAD+ <=> 2-Methylbenzaldehyde + NADH + H+ (R05348, EC 1.1.1.90). Catalysed by aryl-alcohol dehydrogenase: QU709_00950.
6. 2-Methylbenzaldehyde <=> o-Toluate. 2-Methylbenzaldehyde + NADP+ + H2O <=> o-Toluate + NADPH + H+ (R05663, EC 1.2.1.28). Catalysed by benzaldehyde dehydrogenase (NAD): QU709_01835.
7. New starting compound: m-Xylene <=> 3-Methylbenzyl alcohol. Reaction R05443. No gene is listed for this step.
8. 3-Methylbenzyl alcohol <=> 3-Methylbenzaldehyde. 3-Methylbenzyl alcohol + NAD+ <=> 3-Methylbenzaldehyde + NADH + H+ (R05347, EC 1.1.1.90). Catalysed by aryl-alcohol dehydrogenase: QU709_00950.
9. 3-Methylbenzaldehyde <=> m-Methylbenzoate. 3-Methylbenzaldehyde + NADP+ + H2O <=> m-Methylbenzoate + NADPH + H+ (R05664, EC 1.2.1.28). Catalysed by benzaldehyde dehydrogenase (NAD): QU709_01835.

[Thiamine biosynthesis, prokaryotes, AIR (+ DXP/glycine) => TMP/TPP (module M00895, partly present)]
1. Sulfur-carrier protein <=> Adenylyl-[sulfur-carrier protein]. Reaction R07459. No gene is listed for this step.
2. Adenylyl-[sulfur-carrier protein] <=> Thiocarboxy-[sulfur-carrier protein]. Reaction R07461. No gene is listed for this step.
3. New starting compound: Glycine <=> Iminoglycine. Glycine + Oxygen <=> Iminoglycine + Hydrogen peroxide (R07463, EC 1.4.3.19). Catalysed by glycine oxidase: thiO (QU709_32235).
4. 1-Deoxy-D-xylulose 5-phosphate + Iminoglycine + Thiocarboxy-[sulfur-carrier protein] <=> 2-[(2R,5Z)-2-Carboxy-4-methylthiazol-5(2H)-ylidene]ethyl phosphate. 1-Deoxy-D-xylulose 5-phosphate + Iminoglycine + Thiocarboxy-[sulfur-carrier protein] <=> 2-[(2R,5Z)-2-Carboxy-4-methylthiazol-5(2H)-ylidene]ethyl phosphate + Sulfur-carrier protein + 2 H2O (R10247, EC 2.8.1.10). Catalysed by thiazole synthase: QU709_32225.
5. 2-[(2R,5Z)-2-Carboxy-4-methylthiazol-5(2H)-ylidene]ethyl phosphate <=> 2-(2-Carboxy-4-methylthiazol-5-yl)ethyl phosphate. Reaction R09977. No gene is listed for this step.
6. New starting compound: Aminoimidazole ribotide <=> 4-Amino-2-methyl-5-(phosphooxymethyl)pyrimidine. Aminoimidazole ribotide + S-Adenosyl-L-methionine <=> 4-Amino-2-methyl-5-(phosphooxymethyl)pyrimidine + 5'-Deoxyadenosine + L-Methionine + Formate + CO (R03472, EC 4.1.99.17). Catalysed by phosphomethylpyrimidine synthase: thiC (QU709_21260).
7. 4-Amino-2-methyl-5-(phosphooxymethyl)pyrimidine <=> 4-Amino-5-hydroxymethyl-2-methylpyrimidine diphosphate. ATP + 4-Amino-2-methyl-5-(phosphooxymethyl)pyrimidine <=> ADP + 4-Amino-5-hydroxymethyl-2-methylpyrimidine diphosphate (R04509, EC 2.7.4.7). Catalysed by hydroxymethylpyrimidine/phosphomethylpyrimidine kinase: thiD (QU709_11450).
8. 4-Amino-5-hydroxymethyl-2-methylpyrimidine diphosphate + 2-(2-Carboxy-4-methylthiazol-5-yl)ethyl phosphate <=> Thiamin monophosphate. 4-Amino-5-hydroxymethyl-2-methylpyrimidine diphosphate + 2-(2-Carboxy-4-methylthiazol-5-yl)ethyl phosphate <=> Thiamin monophosphate + Diphosphate + CO2 (R10712, EC 2.5.1.3). Catalysed by thiamine-phosphate pyrophosphorylase: thiE (QU709_32255).
9. Thiamin monophosphate <=> Thiamin diphosphate. ATP + Thiamin monophosphate <=> ADP + Thiamin diphosphate (R00617, EC 2.7.4.16). Catalysed by thiamine-monophosphate kinase: QU709_11455.

[Ubiquinone biosynthesis, prokaryotes, chorismate (+ polyprenyl-PP) => ubiquinol (module M00117, partly present)]
1. Chorismate <=> 4-Hydroxybenzoate. Reaction R01302. No gene is listed for this step.
2. 4-Hydroxybenzoate + all-trans-Polyprenyl diphosphate <=> 4-Hydroxy-3-polyprenylbenzoate. all-trans-Polyprenyl diphosphate + 4-Hydroxybenzoate <=> 4-Hydroxy-3-polyprenylbenzoate + Diphosphate (R05000, EC 2.5.1.39). Catalysed by 4-hydroxybenzoate polyprenyltransferase: mqnP (QU709_17315).
3. 4-Hydroxy-3-polyprenylbenzoate <=> 2-Polyprenylphenol. 2-Polyprenylphenol + CO2 <=> 4-Hydroxy-3-polyprenylbenzoate (R04985, EC 4.1.1.98). Catalysed by 4-hydroxy-3-polyprenylbenzoate decarboxylase: QU709_17320; flavin prenyltransferase: QU709_17305.
4. 2-Polyprenylphenol <=> 2-Polyprenyl-6-hydroxyphenol. Reaction R08768. No gene is listed for this step.
5. 2-Polyprenyl-6-hydroxyphenol <=> 2-Polyprenyl-6-methoxyphenol. 2-Polyprenyl-6-hydroxyphenol + S-Adenosyl-L-methionine <=> 2-Polyprenyl-6-methoxyphenol + S-Adenosyl-L-homocysteine (R08769, EC 2.1.1.222). Catalysed by 2-polyprenyl-6-hydroxyphenyl methylase / 3-demethylubiquinone-9 3-methyltransferase: QU709_40155.
6. 2-Polyprenyl-6-methoxyphenol <=> 2-Methoxy-6-all-trans-polyprenyl-1,4-benzoquinol. Reaction R12658. No gene is listed for this step.
7. 2-Methoxy-6-all-trans-polyprenyl-1,4-benzoquinol <=> 5-Methoxy-2-methyl-3-(all-trans-polyprenyl)benzene-1,4-diol. S-Adenosyl-L-methionine + 2-Methoxy-6-all-trans-polyprenyl-1,4-benzoquinol <=> S-Adenosyl-L-homocysteine + 5-Methoxy-2-methyl-3-(all-trans-polyprenyl)benzene-1,4-diol (R09737, EC 2.1.1.201). Catalysed by demethylmenaquinone methyltransferase / 2-methoxy-6-polyprenyl-1,4-benzoquinol methylase: QU709_17150.
8. 5-Methoxy-2-methyl-3-(all-trans-polyprenyl)benzene-1,4-diol <=> 3-Demethylubiquinol. Reaction R12067. No gene is listed for this step.
9. 3-Demethylubiquinol <=> Ubiquinol. S-Adenosyl-L-methionine + 3-Demethylubiquinol <=> S-Adenosyl-L-homocysteine + Ubiquinol (R12657, EC 2.1.1.64). Catalysed by 2-polyprenyl-6-hydroxyphenyl methylase / 3-demethylubiquinone-9 3-methyltransferase: QU709_40155.

[Trehalose biosynthesis, D-glucose-1P => trehalose (module M00565, partly present)]
1. D-Glucose 1-phosphate <=> ADP-glucose. ATP + D-Glucose 1-phosphate <=> Diphosphate + ADP-glucose (R00948, EC 2.7.7.27). Catalysed by glucose-1-phosphate adenylyltransferase: glgC (QU709_03695).
2. ADP-glucose <=> Amylose. Reaction R02421. No gene is listed for this step.
3. Amylose <=> Starch (R02110, EC 2.4.1.18). Catalysed by 1,4-alpha-glucan branching enzyme: glgB (QU709_12295), glgB (QU709_43535).
4. Starch <=> Maltodextrin. Starch + n H2O <=> (n+1) Maltodextrin (R11261, EC 3.2.1.68). Catalysed by isoamylase: glgX (QU709_08595), glgX (QU709_12180), glgX (QU709_43565).
5. Maltodextrin <=> 1-alpha-D-[(1->4)-alpha-D-Glucosyl](n-1)-alpha-D-glucopyranoside (R01824, EC 5.4.99.15). Catalysed by (1->4)-alpha-D-glucan 1-alpha-D-glucosylmutase: treY (QU709_08600).
6. 1-alpha-D-[(1->4)-alpha-D-Glucosyl](n-1)-alpha-D-glucopyranoside <=> alpha,alpha-Trehalose. 1-alpha-D-[(1->4)-alpha-D-Glucosyl](n-1)-alpha-D-glucopyranoside + H2O <=> alpha,alpha-Trehalose + Maltodextrin (R11256, EC 3.2.1.141). Catalysed by maltooligosyltrehalose trehalohydrolase: treZ (QU709_08625).

[NAD biosynthesis, tryptophan => quinolinate => NAD (module M00912, partly present)]
1. L-Tryptophan <=> L-Formylkynurenine. L-Tryptophan + Oxygen <=> L-Formylkynurenine (R00678, EC 1.13.11.11). Catalysed by tryptophan 2,3-dioxygenase: QU709_19115.
2. L-Formylkynurenine <=> L-Kynurenine. Reaction R01959. No gene is listed for this step.
3. L-Kynurenine <=> 3-Hydroxy-L-kynurenine. Reaction R01960. No gene is listed for this step.
4. 3-Hydroxy-L-kynurenine <=> 3-Hydroxyanthranilate. 3-Hydroxy-L-kynurenine + H2O <=> 3-Hydroxyanthranilate + L-Alanine (R02668, EC 3.7.1.3). Catalysed by kynureninase: kynU (QU709_19110).
5. 3-Hydroxyanthranilate <=> 2-Amino-3-carboxymuconate semialdehyde. Reaction R02665. No gene is listed for this step.
6. 2-Amino-3-carboxymuconate semialdehyde <=> Quinolinate. Quinolinate + H2O <=> 2-Amino-3-carboxymuconate semialdehyde (R04293). Non-enzymatic.
7. Quinolinate <=> Nicotinate D-ribonucleotide. Reaction R03348 (nadC), as in step 3 of module M00115.
8. Nicotinate D-ribonucleotide <=> Deamino-NAD+. Reaction R03005 (nadD), as in step 4 of module M00115.
9. Deamino-NAD+ <=> NAD+. Reaction R00257 (QU709_31530), as in step 5 of module M00115.

[Ascorbate biosynthesis, animals, glucose-1P => ascorbate (module M00129, partly present)]
1. D-Glucose 1-phosphate <=> UDP-glucose. UTP + D-Glucose 1-phosphate <=> Diphosphate + UDP-glucose (R00289, EC 2.7.7.9). Catalysed by UTP--glucose-1-phosphate uridylyltransferase: QU709_02040, galU (QU709_24820), galU (QU709_37175).
2. UDP-glucose <=> UDP-glucuronate. UDP-glucose + H2O + 2 NAD+ <=> UDP-glucuronate + 2 NADH + 2 H+ (R00286, EC 1.1.1.22). Catalysed by UDPglucose 6-dehydrogenase: QU709_04380, QU709_25720.
3. UDP-glucuronate <=> beta-D-Glucuronoside. Reaction R01383. No gene is listed for this step.
4. beta-D-Glucuronoside <=> D-Glucuronate. H2O + beta-D-Glucuronoside <=> D-Glucuronate + Alcohol (R01478, EC 3.2.1.31). Catalysed by beta-glucuronidase: uidA (QU709_44775).
5. D-Glucuronate <=> L-Gulonate. Reaction R01481. No gene is listed for this step.
6. L-Gulonate <=> L-Gulono-1,4-lactone. L-Gulono-1,4-lactone + H2O <=> L-Gulonate (R02933, EC 3.1.1.17). Catalysed by gluconolactonase: QU709_12530.
7. L-Gulono-1,4-lactone => Ascorbate. Reaction R03184 then R00647 or R10053. No gene is listed for this step.

[Pyrimidine degradation, uracil => beta-alanine, thymine => 3-aminoisobutanoate (module M00046, partly present)]
1. Uracil <=> 5,6-Dihydrouracil. Reaction R00978 or R00977. No gene is listed for this step.
2. 5,6-Dihydrouracil <=> 3-Ureidopropionate. 5,6-Dihydrouracil + H2O <=> 3-Ureidopropionate (R02269, EC 3.5.2.2). Catalysed by dihydropyrimidinase: hydA (QU709_07380).
3. 3-Ureidopropionate <=> beta-Alanine. 3-Ureidopropionate + H2O <=> beta-Alanine + CO2 + Ammonia (R00905, EC 3.5.1.6). Catalysed by beta-ureidopropionase: QU709_07385, QU709_07400; beta-ureidopropionase / N-carbamoyl-L-amino-acid hydrolase: QU709_25540.
4. New starting compound: Thymine <=> (R)-5,6-Dihydrothymine. Reaction R01415 or R11026. No gene is listed for this step.
5. (R)-5,6-Dihydrothymine <=> (R)-3-Ureidoisobutyrate. (R)-5,6-Dihydrothymine + H2O <=> (R)-3-Ureidoisobutyrate (R03055, EC 3.5.2.2). Catalysed by dihydropyrimidinase: hydA.
6. (R)-3-Ureidoisobutyrate <=> (R)-3-Amino-2-methylpropanoate. (R)-3-Ureidoisobutyrate + H2O <=> (R)-3-Amino-2-methylpropanoate + CO2 + Ammonia (R04666, EC 3.5.1.6). Catalysed by beta-ureidopropionase: QU709_07385, QU709_07400; beta-ureidopropionase / N-carbamoyl-L-amino-acid hydrolase: QU709_25540.

[Glucuronate degradation, glucuronate => pyruvate + glyceraldehyde-3P (module M00061, partly present)]
1. D-Glucuronate <=> D-Fructuronate. Reaction R01482. No gene is listed for this step.
2. D-Fructuronate <=> D-Mannonate. D-Mannonate + NAD+ <=> D-Fructuronate + NADH + H+ (R02454, EC 1.1.1.57). Catalysed by fructuronate reductase: QU709_39420.
3. D-Mannonate <=> 2-Dehydro-3-deoxy-D-gluconate. D-Mannonate <=> 2-Dehydro-3-deoxy-D-gluconate + H2O (R05606, EC 4.2.1.8). Catalysed by mannonate dehydratase: QU709_39425.
4. 2-Dehydro-3-deoxy-D-gluconate <=> 2-Dehydro-3-deoxy-6-phospho-D-gluconate. ATP + 2-Dehydro-3-deoxy-D-gluconate <=> ADP + 2-Dehydro-3-deoxy-6-phospho-D-gluconate (R01541, EC 2.7.1.45). Catalysed by 2-dehydro-3-deoxygluconokinase: QU709_14760, QU709_39405, QU709_44900.
5. 2-Dehydro-3-deoxy-6-phospho-D-gluconate <=> Pyruvate + D-Glyceraldehyde 3-phosphate. 2-Dehydro-3-deoxy-6-phospho-D-gluconate <=> D-Glyceraldehyde 3-phosphate + Pyruvate (R05605, EC 4.1.2.14). Catalysed by 2-dehydro-3-deoxyphosphogluconate aldolase / (4S)-4-hydroxy-2-oxoglutarate aldolase: QU709_31095.

[Tryptophan metabolism, tryptophan => kynurenine => 2-aminomuconate (module M00038, partly present)]
1. L-Tryptophan <=> L-Formylkynurenine. Reaction R00678 (QU709_19115), as in step 1 of module M00912.
2. L-Formylkynurenine <=> L-Kynurenine. Reaction R01959. No gene is listed for this step.
3. L-Kynurenine <=> 3-Hydroxy-L-kynurenine. Reaction R01960. No gene is listed for this step.
4. 3-Hydroxy-L-kynurenine <=> 3-Hydroxyanthranilate. Reaction R02668 (kynU), as in step 4 of module M00912.
5. 3-Hydroxyanthranilate <=> 2-Amino-3-carboxymuconate semialdehyde. Reaction R02665. No gene is listed for this step.
6. 2-Amino-3-carboxymuconate semialdehyde <=> 2-Aminomuconate semialdehyde. 2-Amino-3-carboxymuconate semialdehyde <=> 2-Aminomuconate semialdehyde + CO2 (R04323, EC 4.1.1.45). Catalysed by aminocarboxymuconate-semialdehyde decarboxylase: QU709_44275.
7. 2-Aminomuconate semialdehyde <=> 2-Aminomuconate. 2-Aminomuconate semialdehyde + NAD+ + H2O <=> 2-Aminomuconate + H+ + NADH (R03889, EC 1.2.1.32). Catalysed by aminomuconate-semialdehyde/2-hydroxymuconate-6-semialdehyde dehydrogenase: QU709_02950.

[Tyrosine degradation, tyrosine => homogentisate (module M00044, partly present)]
1. L-Tyrosine <=> 3-(4-Hydroxyphenyl)pyruvate. L-Tyrosine + 2-Oxoglutarate <=> 3-(4-Hydroxyphenyl)pyruvate + L-Glutamate (R00734, EC 2.6.1.1, 2.6.1.9). Catalysed by aspartate aminotransferase: QU709_16705; histidinol-phosphate aminotransferase: hisC, QU709_32540, cobC.
2. 3-(4-Hydroxyphenyl)pyruvate <=> Homogentisate. 3-(4-Hydroxyphenyl)pyruvate + Oxygen <=> Homogentisate + CO2 (R02521, EC 1.13.11.27). Catalysed by 4-hydroxyphenylpyruvate dioxygenase: hppD (QU709_26405).
3. Homogentisate <=> 4-Maleylacetoacetate. Homogentisate + Oxygen <=> 4-Maleylacetoacetate (R02519, EC 1.13.11.5). Catalysed by homogentisate 1,2-dioxygenase: hmgA (QU709_34825).
4. 4-Maleylacetoacetate <=> 4-Fumarylacetoacetate. Reaction R03181. No gene is listed for this step.
5. 4-Fumarylacetoacetate <=> Acetoacetate + Fumarate. Acetoacetate + Fumarate <=> 4-Fumarylacetoacetate + H2O (R01364, EC 3.7.1.2). Catalysed by fumarylacetoacetase: fahA (QU709_17035).

[Fatty acid biosynthesis, initiation (module M00082, partly present)]
1. Acetyl-CoA <=> Malonyl-CoA. ATP + Acetyl-CoA + HCO3- <=> ADP + Orthophosphate + Malonyl-CoA (R00742, EC 6.4.1.2). Catalysed by acetyl-CoA/propionyl-CoA/long-chain acyl-CoA carboxylase, biotin carboxylase, biotin carboxyl carrier protein: QU709_15135.
2. Malonyl-CoA <=> Malonyl-[acyl-carrier protein]. Malonyl-CoA + Acyl-carrier protein <=> CoA + Malonyl-[acyl-carrier protein] (R01626, EC 2.3.1.39). Catalysed by [acyl-carrier-protein] S-malonyltransferase: QU709_09020, QU709_30505.
3. From the substrate of step 1: Acetyl-CoA <=> Acetyl-[acyl-carrier protein]. Reaction R01624. No gene is listed for this step.
4. Acetyl-[acyl-carrier protein] + Malonyl-[acyl-carrier protein] <=> Acetoacetyl-[acp]. Acetyl-[acyl-carrier protein] + Malonyl-[acyl-carrier protein] <=> Acetoacetyl-[acp] + CO2 + Acyl-carrier protein (R04355, EC 2.3.1.179). Catalysed by 3-oxoacyl-[acyl-carrier-protein] synthase II: QU709_20170, QU709_24620, QU709_30490, QU709_42050.
Alternative to steps 3-4: Acetyl-CoA + Malonyl-[acyl-carrier protein] <=> Acetoacetyl-[acp]. Acetyl-CoA + Malonyl-[acyl-carrier protein] <=> Acetoacetyl-[acp] + CoA + CO2 (R10707, EC 2.3.1.180). Catalysed by 3-oxoacyl-[acyl-carrier-protein] synthase III: QU709_01770, QU709_06295, QU709_30500.

[Ketone body biosynthesis, acetyl-CoA => acetoacetate/3-hydroxybutyrate/acetone (module M00088, partly present)]
1. Acetyl-CoA <=> Acetoacetyl-CoA. Reaction R00238 (QU709_04855, QU709_12600, QU709_25455, QU709_30825, QU709_32720, QU709_42810, QU709_44670, QU709_09355, QU709_37140, QU709_44395), as in step 28 of module M00087.
2. Acetoacetyl-CoA + Acetyl-CoA <=> (S)-3-Hydroxy-3-methylglutaryl-CoA. Reaction R01978. No gene is listed for this step.
3. (S)-3-Hydroxy-3-methylglutaryl-CoA <=> Acetoacetate + Acetyl-CoA. Reaction R01360 (QU709_27200), as in step 8 of module M00036.
4. Acetoacetate <=> (R)-3-Hydroxybutanoate. (R)-3-Hydroxybutanoate + NAD+ <=> Acetoacetate + NADH + H+ (R01361, EC 1.1.1.30). Catalysed by 3-hydroxybutyrate dehydrogenase: QU709_41345.
5. From the product of step 3: Acetoacetate <=> Acetone. Acetoacetate <=> Acetone + CO2 (R01366, EC 4.1.1.4). Catalysed by acetoacetate decarboxylase: QU709_45690.

[Nicotine degradation, pyridine pathway, nicotine => 2,6-dihydroxypyridine/succinate semialdehyde (module M00810, partly present)]
1. Nicotine <=> (S)-6-Hydroxynicotine. Nicotine + Acceptor + H2O <=> (S)-6-Hydroxynicotine + Reduced acceptor (R02860, EC 1.5.99.4). Catalysed by nicotine dehydrogenase subunit A: QU709_39110; nicotine dehydrogenase subunit B: QU709_39115; nicotine dehydrogenase subunit C: QU709_39120.
2. (S)-6-Hydroxynicotine <=> 5-(6-Hydroxypyridin-3-yl)-1-methyl-3,4-dihydro-2H-pyrrol-1-ium. (S)-6-Hydroxynicotine + Oxygen <=> 5-(6-Hydroxypyridin-3-yl)-1-methyl-3,4-dihydro-2H-pyrrol-1-ium + Hydrogen peroxide (R13642). Catalysed by (S)-6-hydroxynicotine oxidase: QU709_39145.
3. New starting compound: (R)-Nicotine <=> (R)-6-Hydroxynicotine. (R)-Nicotine + Acceptor + H2O <=> (R)-6-Hydroxynicotine + Reduced acceptor (R07946, EC 1.5.99.4). Catalysed by nicotine dehydrogenase subunit A: QU709_39110; nicotine dehydrogenase subunit B: QU709_39115; nicotine dehydrogenase subunit C: QU709_39120.
4. (R)-6-Hydroxynicotine <=> 5-(6-Hydroxypyridin-3-yl)-1-methyl-3,4-dihydro-2H-pyrrol-1-ium. Reaction R13644. No gene is listed for this step.
5. 5-(6-Hydroxypyridin-3-yl)-1-methyl-3,4-dihydro-2H-pyrrol-1-ium => 6-Hydroxypseudooxynicotine. 5-(6-Hydroxypyridin-3-yl)-1-methyl-3,4-dihydro-2H-pyrrol-1-ium + H2O <=> 6-Hydroxypseudooxynicotine (R13643). Non-enzymatic.
6. 6-Hydroxypseudooxynicotine <=> 2,6-Dihydroxypseudooxynicotine. 6-Hydroxypseudooxynicotine + Acceptor + H2O <=> 2,6-Dihydroxypseudooxynicotine + Reduced acceptor (R07514, EC 1.5.99.14). Catalysed by 6-hydroxypseudooxynicotine dehydrogenase subunit alpha: QU709_39080; 6-hydroxypseudooxynicotine dehydrogenase subunit gamma: QU709_39160.
7. 2,6-Dihydroxypseudooxynicotine <=> 2,6-Dihydroxypyridine + 4-Methylaminobutyrate. 2,6-Dihydroxypseudooxynicotine + H2O <=> 2,6-Dihydroxypyridine + 4-Methylaminobutyrate (R07515, EC 3.7.1.19). Catalysed by 2,6-dihydroxypseudooxynicotine hydrolase: QU709_39165.
8. 4-Methylaminobutyrate <=> Succinate semialdehyde. Reaction R10101. No gene is listed for this step.

[Molybdenum cofactor biosynthesis, GTP => molybdenum cofactor (module M00880, partly present)]
1. GTP <=> (8S)-3',8-Cyclo-7,8-dihydroguanosine 5'-triphosphate. GTP + S-Adenosyl-L-methionine + Reduced acceptor <=> (8S)-3',8-Cyclo-7,8-dihydroguanosine 5'-triphosphate + 5'-Deoxyadenosine + L-Methionine + Acceptor (R09394, EC 4.1.99.22). Catalysed by GTP 3',8-cyclase: moaA (QU709_03005), moaA (QU709_34135), QU709_38355, QU709_38365, moaA (QU709_39035).
2. (8S)-3',8-Cyclo-7,8-dihydroguanosine 5'-triphosphate <=> Precursor Z. (8S)-3',8-Cyclo-7,8-dihydroguanosine 5'-triphosphate + H2O <=> Precursor Z + Diphosphate (R11372, EC 4.6.1.17). Catalysed by cyclic pyranopterin monophosphate synthase: moaC (QU709_24830).
3. Precursor Z <=> Molybdopterin. Precursor Z + 2 Thiocarboxy-[sulfur-carrier protein] <=> Molybdopterin + 2 Sulfur-carrier protein (R09395, EC 2.8.1.12). Catalysed by molybdopterin synthase catalytic subunit: QU709_13545; MoaE-MoaD fusion protein: moaD (QU709_39040).
4. Molybdopterin <=> Adenylated molybdopterin. Reaction R09726. No gene is listed for this step.
5. Adenylated molybdopterin <=> Molybdoenzyme molybdenum cofactor. Adenylated molybdopterin + Molybdate <=> Molybdoenzyme molybdenum cofactor + AMP + H2O (R09735, EC 2.10.1.1). Catalysed by molybdopterin molybdotransferase: QU709_20765, QU709_24825.

[Ergothioneine biosynthesis, bacteria, histidine => ergothioneine (module M01062, partly present)]
1. L-Glutamate + L-Cysteine <=> gamma-L-Glutamyl-L-cysteine. ATP + L-Glutamate + L-Cysteine <=> ADP + Orthophosphate + gamma-L-Glutamyl-L-cysteine (R00894, EC 6.3.2.2). Catalysed by glutamate---cysteine ligase: egtA (QU709_03325); glutamate---cysteine ligase / carboxylate-amine ligase: QU709_43530.
2. New starting compound: L-Histidine <=> Hercynine. L-Histidine + 3 S-Adenosyl-L-methionine + H+ <=> Hercynine + 3 S-Adenosyl-L-homocysteine (R01169, EC 2.1.1.44). Catalysed by L-histidine Nalpha-methyltransferase: egtD (QU709_03340).
3. gamma-L-Glutamyl-L-cysteine + Hercynine <=> gamma-L-Glutamyl-S-(hercyn-2-yl)-L-cysteine S-oxide. Hercynine + gamma-L-Glutamyl-L-cysteine + Oxygen <=> gamma-L-Glutamyl-S-(hercyn-2-yl)-L-cysteine S-oxide + H2O (R11013, EC 1.14.99.50). Catalysed by gamma-glutamyl hercynylcysteine S-oxide synthase: egtB (QU709_03330).
4. gamma-L-Glutamyl-S-(hercyn-2-yl)-L-cysteine S-oxide <=> S-(Hercyn-2-yl)-L-cysteine S-oxide. gamma-L-Glutamyl-S-(hercyn-2-yl)-L-cysteine S-oxide + H2O <=> S-(Hercyn-2-yl)-L-cysteine S-oxide + L-Glutamate (R11021, EC 3.5.1.118). Catalysed by gamma-glutamyl hercynylcysteine S-oxide hydrolase: egtC (QU709_03335).
5. S-(Hercyn-2-yl)-L-cysteine S-oxide <=> Ergothioneine. Reaction R11023. No gene is listed for this step.

[Phenylalanine biosynthesis, chorismate => phenylpyruvate => phenylalanine (module M00024, partly present)]
1. Chorismate <=> Prephenate (R01715, EC 5.4.99.5). Catalysed by chorismate mutase: QU709_32770; chorismate mutase: QU709_16050, QU709_27585; chorismate mutase: aroH (QU709_34485).
